A KEGG organism pathway
Organism: Pseudarthrobacter oxydans (Prokaryotes > Bacteria > Actinomycetota > Pseudarthrobacter) (part 5 of 8)
The steps and any description are KEGG's general ones. This genome's genes are matched to them by orthology.

Reaction sequence 81 (genes listed for only part of it):
Step 2: D-glycero-alpha-D-manno-Heptose 7-phosphate <=> D-glycero-alpha-D-manno-Heptose 1,7-bisphosphate. Reaction R09770. No gene is listed for this step.
Step 3: D-glycero-alpha-D-manno-Heptose 1,7-bisphosphate <=> D-glycero-alpha-D-manno-Heptose 1-phosphate. D-glycero-alpha-D-manno-Heptose 1,7-bisphosphate + H2O <=> D-glycero-alpha-D-manno-Heptose 1-phosphate + Orthophosphate (R09771, EC 3.1.3.83). Catalysed by D-glycero-D-manno-heptose 1,7-bisphosphate phosphatase: SMD14_02360.
Step 4: D-glycero-alpha-D-manno-Heptose 1-phosphate <=> GDP-D-glycero-alpha-D-manno-heptose. Reaction R09772. No gene is listed for this step.

Reaction sequence 82 (genes listed for only part of it):
Step 1: 6-Sulfo-beta-D-quinovose <=> 6-Deoxy-6-sulfo-D-fructose (R10765, EC 5.3.1.31). Catalysed by sulfoquinovose isomerase: SMD14_04605.
Step 2: 6-Deoxy-6-sulfo-D-fructose <=> 6-Deoxy-6-sulfo-D-fructose 1-phosphate. ATP + 6-Deoxy-6-sulfo-D-fructose <=> ADP + 6-Deoxy-6-sulfo-D-fructose 1-phosphate (R10970, EC 2.7.1.184). Catalysed by sulfofructose kinase: SMD14_04640.
Step 3: 6-Deoxy-6-sulfo-D-fructose 1-phosphate <=> (2S)-3-Sulfolactaldehyde. 6-Deoxy-6-sulfo-D-fructose 1-phosphate <=> Glycerone phosphate + (2S)-3-Sulfolactaldehyde (R10760, EC 4.1.2.57). Catalysed by sulfofructosephosphate aldolase: SMD14_04635.
Step 4: (2S)-3-Sulfolactaldehyde <=> (2S)-2,3-Dihydroxypropane-1-sulfonate. Reaction R10719. No gene is listed for this step.

Further reactions:
* Acetoacetyl-[acp] <=> (3R)-3-Hydroxybutanoyl-[acyl-carrier protein]. (3R)-3-Hydroxybutanoyl-[acyl-carrier protein] + NADP+ <=> Acetoacetyl-[acp] + NADPH + H+ (R04533, EC 1.1.1.100). Catalysed by 3-oxoacyl-[acyl-carrier protein] reductase: SMD14_05410, SMD14_08825, SMD14_08855, SMD14_09960, SMD14_10065, fabG (SMD14_17800), SMD14_17870.
* Butyryl-[acp] + Malonyl-[acyl-carrier protein] <=> 3-Oxohexanoyl-[acp]. Butyryl-[acp] + Malonyl-[acyl-carrier protein] <=> 3-Oxohexanoyl-[acp] + CO2 + Acyl-carrier protein (R04952, EC 2.3.1.179). Catalysed by 3-oxoacyl-[acyl-carrier-protein] synthase II: SMD14_01665, SMD14_11990.
* 3-Oxohexanoyl-[acp] <=> (3R)-3-Hydroxyhexanoyl-[acyl-carrier protein]. (3R)-3-Hydroxyhexanoyl-[acyl-carrier protein] + NADP+ <=> 3-Oxohexanoyl-[acp] + NADPH + H+ (R04953, EC 1.1.1.100). Catalysed by 3-oxoacyl-[acyl-carrier protein] reductase: SMD14_05410, SMD14_08825, SMD14_08855, SMD14_09960, SMD14_10065, fabG, SMD14_17870.
* Hexanoyl-[acp] + Malonyl-[acyl-carrier protein] <=> 3-Oxooctanoyl-[acp]. Hexanoyl-[acp] + Malonyl-[acyl-carrier protein] <=> 3-Oxooctanoyl-[acp] + CO2 + Acyl-carrier protein (R04957, EC 2.3.1.179). Catalysed by 3-oxoacyl-[acyl-carrier-protein] synthase II: SMD14_01665, SMD14_11990.
* 3-Oxooctanoyl-[acp] <=> (3R)-3-Hydroxyoctanoyl-[acyl-carrier protein]. (3R)-3-Hydroxyoctanoyl-[acyl-carrier protein] + NADP+ <=> 3-Oxooctanoyl-[acp] + NADPH + H+ (R04536, EC 1.1.1.100). Catalysed by 3-oxoacyl-[acyl-carrier protein] reductase: SMD14_05410, SMD14_08825, SMD14_08855, SMD14_09960, SMD14_10065, fabG, SMD14_17870.
* Octanoyl-[acp] + Malonyl-[acyl-carrier protein] <=> 3-Oxodecanoyl-[acp]. Octanoyl-[acp] + Malonyl-[acyl-carrier protein] <=> 3-Oxodecanoyl-[acp] + CO2 + Acyl-carrier protein (R04960, EC 2.3.1.179). Catalysed by 3-oxoacyl-[acyl-carrier-protein] synthase II: SMD14_01665, SMD14_11990.
* 3-Oxodecanoyl-[acp] <=> (3R)-3-Hydroxydecanoyl-[acyl-carrier protein]. (3R)-3-Hydroxydecanoyl-[acyl-carrier protein] + NADP+ <=> 3-Oxodecanoyl-[acp] + NADPH (R04534, EC 1.1.1.100). Catalysed by 3-oxoacyl-[acyl-carrier protein] reductase: SMD14_05410, SMD14_08825, SMD14_08855, SMD14_09960, SMD14_10065, fabG, SMD14_17870.
* Decanoyl-[acp] + Malonyl-[acyl-carrier protein] <=> 3-Oxododecanoyl-[acp]. Decanoyl-[acp] + Malonyl-[acyl-carrier protein] <=> 3-Oxododecanoyl-[acp] + CO2 + Acyl-carrier protein (R04963, EC 2.3.1.179). Catalysed by 3-oxoacyl-[acyl-carrier-protein] synthase II: SMD14_01665, SMD14_11990.
* 3-Oxododecanoyl-[acp] <=> (3R)-3-Hydroxydodecanoyl-[acyl-carrier protein]. (3R)-3-Hydroxydodecanoyl-[acyl-carrier protein] + NADP+ <=> 3-Oxododecanoyl-[acp] + NADPH + H+ (R04964, EC 1.1.1.100). Catalysed by 3-oxoacyl-[acyl-carrier protein] reductase: SMD14_05410, SMD14_08825, SMD14_08855, SMD14_09960, SMD14_10065, fabG, SMD14_17870.
* Dodecanoyl-[acyl-carrier protein] + Malonyl-[acyl-carrier protein] <=> 3-Oxotetradecanoyl-[acp]. Dodecanoyl-[acyl-carrier protein] + Malonyl-[acyl-carrier protein] <=> 3-Oxotetradecanoyl-[acp] + CO2 + Acyl-carrier protein (R04726, EC 2.3.1.179). Catalysed by 3-oxoacyl-[acyl-carrier-protein] synthase II: SMD14_01665, SMD14_11990.
* 3-Oxotetradecanoyl-[acp] <=> (3R)-3-Hydroxytetradecanoyl-[acyl-carrier protein]. (3R)-3-Hydroxytetradecanoyl-[acyl-carrier protein] + NADP+ <=> 3-Oxotetradecanoyl-[acp] + NADPH + H+ (R04566, EC 1.1.1.100). Catalysed by 3-oxoacyl-[acyl-carrier protein] reductase: SMD14_05410, SMD14_08825, SMD14_08855, SMD14_09960, SMD14_10065, fabG, SMD14_17870.
* Tetradecanoyl-[acp] + Malonyl-[acyl-carrier protein] <=> 3-Oxohexadecanoyl-[acp]. Tetradecanoyl-[acp] + Malonyl-[acyl-carrier protein] <=> 3-Oxohexadecanoyl-[acp] + CO2 + Acyl-carrier protein (R04968, EC 2.3.1.179). Catalysed by 3-oxoacyl-[acyl-carrier-protein] synthase II: SMD14_01665, SMD14_11990.
* 3-Oxohexadecanoyl-[acp] <=> (3R)-3-Hydroxypalmitoyl-[acyl-carrier protein]. (3R)-3-Hydroxypalmitoyl-[acyl-carrier protein] + NADP+ <=> 3-Oxohexadecanoyl-[acp] + NADPH + H+ (R04543, EC 1.1.1.100). Catalysed by 3-oxoacyl-[acyl-carrier protein] reductase: SMD14_05410, SMD14_08825, SMD14_08855, SMD14_09960, SMD14_10065, fabG, SMD14_17870.
* 3-Oxopropanoate <=> 3-Hydroxypropanoate. 3-Hydroxypropanoate + NADP+ <=> 3-Oxopropanoate + NADPH + H+ (R09289, EC 1.1.1.-). Catalysed by 3-hydroxypropanoate dehydrogenase: SMD14_01265.
* 3-Hydroxypropionyl-CoA <=> Propenoyl-CoA. 3-Hydroxypropionyl-CoA <=> Propenoyl-CoA + H2O (R03045, EC 4.2.1.17). Catalysed by enoyl-CoA hydratase: SMD14_00410, SMD14_02685.
* Propanoyl-CoA <=> (S)-Methylmalonyl-CoA. ATP + Propanoyl-CoA + HCO3- <=> ADP + Orthophosphate + (S)-Methylmalonyl-CoA (R01859, EC 6.4.1.3). Catalysed by acetyl-CoA/propionyl-CoA/long-chain acyl-CoA carboxylase, biotin carboxylase, biotin carboxyl carrier protein: SMD14_01090, SMD14_06670; propionyl-CoA/long-chain acyl-CoA carboxylase carboxyl transferase subunit: SMD14_06710; acyl-CoA carboxylase epsilon subunit: SMD14_06705.
* Catechol <=> 2-Hydroxymuconate semialdehyde. Catechol + Oxygen <=> 2-Hydroxymuconate semialdehyde (R00816, EC 1.13.11.2). Catalysed by catechol 2,3-dioxygenase: SMD14_12070.
* 4-Methylcatechol <=> 2-Hydroxy-5-methyl-cis,cis-muconic semialdehyde. 4-Methylcatechol + Oxygen <=> 2-Hydroxy-5-methyl-cis,cis-muconic semialdehyde (R05295, EC 1.13.11.2). Catalysed by catechol 2,3-dioxygenase: SMD14_12070.
* OPC8-CoA <=> trans-2-Enoyl-OPC8-CoA. OPC8-CoA + FAD <=> trans-2-Enoyl-OPC8-CoA + FADH2 (R07888, EC 1.3.3.6). Catalysed by acyl-CoA oxidase: SMD14_10050.
* 3-Oxo-OPC8-CoA <=> OPC6-CoA. OPC6-CoA + Acetyl-CoA <=> CoA + 3-Oxo-OPC8-CoA (R07891, EC 2.3.1.16). Catalysed by acetyl-CoA acyltransferase: SMD14_00390, SMD14_08425.
* OPC6-CoA <=> trans-2-Enoyl-OPC6-CoA. OPC6-CoA + FAD <=> trans-2-Enoyl-OPC6-CoA + FADH2 (R07892, EC 1.3.3.6). Catalysed by acyl-CoA oxidase: SMD14_10050.
* 3-Oxo-OPC6-CoA <=> OPC4-CoA. OPC4-CoA + Acetyl-CoA <=> CoA + 3-Oxo-OPC6-CoA (R07895, EC 2.3.1.16). Catalysed by acetyl-CoA acyltransferase: SMD14_00390, SMD14_08425.
* OPC4-CoA <=> trans-2-Enoyl-OPC4-CoA. OPC4-CoA + FAD <=> trans-2-Enoyl-OPC4-CoA + FADH2 (R07896, EC 1.3.3.6). Catalysed by acyl-CoA oxidase: SMD14_10050.
* 3-Oxo-OPC4-CoA <=> (+)-7-Isojasmonic acid CoA. (+)-7-Isojasmonic acid CoA + Acetyl-CoA <=> CoA + 3-Oxo-OPC4-CoA (R07899, EC 2.3.1.16). Catalysed by acetyl-CoA acyltransferase: SMD14_00390, SMD14_08425.
* 2-Oxoglutarate <=> L-Glutamate. L-Glutamate + NADP+ + H2O <=> 2-Oxoglutarate + Ammonia + NADPH + H+ (R00248, EC 1.4.1.13, 1.4.1.4). Catalysed by glutamate dehydrogenase (NADP+): gdhA (SMD14_18605); glutamate synthase (NADPH) large chain: gltB (SMD14_08635); glutamate synthase (NADPH) small chain: SMD14_08640.
* D-Erythrose 4-phosphate + Glycerone phosphate <=> Sedoheptulose 1,7-bisphosphate. Sedoheptulose 1,7-bisphosphate <=> Glycerone phosphate + D-Erythrose 4-phosphate (R01829, EC 4.1.2.13). Catalysed by fructose-bisphosphate aldolase, class II: fbaA, SMD14_05000, SMD14_05235.
* 5'-Methylthioadenosine <=> S-Methyl-5-thio-D-ribose 1-phosphate. 5'-Methylthioadenosine + Orthophosphate <=> Adenine + S-Methyl-5-thio-D-ribose 1-phosphate (R01402, EC 2.4.2.28). Catalysed by purine-nucleoside/S-methyl-5'-thioadenosine phosphorylase / adenosine deaminase: SMD14_08065.
* Dolichyl phosphate D-mannose + [Protein]-L-serine <=> (Man)1 (Ser/Thr)1. Dolichyl phosphate D-mannose + [Protein]-L-serine <=> Dolichyl phosphate + G13027 (R07620, EC 2.4.1.109). Catalysed by dolichyl-phosphate-mannose-protein mannosyltransferase: SMD14_06430.
* L-2-Aminoadipate <=> 2-Oxoadipate. L-2-Aminoadipate + 2-Oxoglutarate <=> 2-Oxoadipate + L-Glutamate (R01939, EC 2.6.1.39). Catalysed by 2-aminoadipate transaminase: SMD14_00255, SMD14_19590.
* D-Glycerate <=> 2-Phospho-D-glycerate. D-Glycerate + ATP <=> 2-Phospho-D-glycerate + ADP (R08572, EC 2.7.1.165). Catalysed by glycerate 2-kinase: SMD14_01225, SMD14_18260.
* 2-Phosphoglycolate <=> Glycolate. 2-Phosphoglycolate + H2O <=> Glycolate + Orthophosphate (R01334, EC 3.1.3.18). Catalysed by phosphoglycolate phosphatase: SMD14_09745.
* Glycolate + Oxygen <=> Glyoxylate + Hydrogen peroxide (R00475, EC 1.1.3.15). Catalysed by glycolate dehydrogenase FAD-linked subunit: SMD14_03845, SMD14_15890.
* Glyoxylate + L-Glutamate <=> 2-Oxoglutarate + Glycine. Glycine + 2-Oxoglutarate <=> Glyoxylate + L-Glutamate (R00372, EC 2.6.1.-). Catalysed by 2-aminoadipate transaminase: SMD14_00255, SMD14_19590.
* Glyoxylate <=> Glycine. L-Alanine + Glyoxylate <=> Pyruvate + Glycine (R00369, EC 2.6.1.-). Catalysed by 2-aminoadipate transaminase: SMD14_00255, SMD14_19590.
* Malonyl-[acp] methyl ester <=> 3-Ketoglutaryl-[acp] methyl ester. Malonyl-[acp] methyl ester + Malonyl-[acyl-carrier protein] <=> 3-Ketoglutaryl-[acp] methyl ester + CO2 + Acyl-carrier protein (R10115, EC 2.3.1.179). Catalysed by 3-oxoacyl-[acyl-carrier-protein] synthase II: SMD14_01665, SMD14_11990.
* 3-Ketoglutaryl-[acp] methyl ester <=> 3-Hydroxyglutaryl-[acp] methyl ester. 3-Ketoglutaryl-[acp] methyl ester + NADPH + H+ <=> 3-Hydroxyglutaryl-[acp] methyl ester + NADP+ (R10116, EC 1.1.1.100). Catalysed by 3-oxoacyl-[acyl-carrier protein] reductase: SMD14_05410, SMD14_08825, SMD14_08855, SMD14_09960, SMD14_10065, fabG, SMD14_17870.
* Glutaryl-[acp] methyl ester <=> 3-Ketopimeloyl-[acp] methyl ester. Glutaryl-[acp] methyl ester + Malonyl-[acyl-carrier protein] <=> 3-Ketopimeloyl-[acp] methyl ester + CO2 + Acyl-carrier protein (R10119, EC 2.3.1.179). Catalysed by 3-oxoacyl-[acyl-carrier-protein] synthase II: SMD14_01665, SMD14_11990.
* 3-Ketopimeloyl-[acp] methyl ester <=> 3-Hydroxypimeloyl-[acp] methyl ester. 3-Ketopimeloyl-[acp] methyl ester + NADPH + H+ <=> 3-Hydroxypimeloyl-[acp] methyl ester + NADP+ (R10120, EC 1.1.1.100). Catalysed by 3-oxoacyl-[acyl-carrier protein] reductase: SMD14_05410, SMD14_08825, SMD14_08855, SMD14_09960, SMD14_10065, fabG, SMD14_17870.
* 2-Methoxy-6-all-trans-polyprenyl-1,4-benzoquinol <=> 5-Methoxy-2-methyl-3-(all-trans-polyprenyl)benzene-1,4-diol. S-Adenosyl-L-methionine + 2-Methoxy-6-all-trans-polyprenyl-1,4-benzoquinol <=> S-Adenosyl-L-homocysteine + 5-Methoxy-2-methyl-3-(all-trans-polyprenyl)benzene-1,4-diol (R09737, EC 2.1.1.201). Catalysed by demethylmenaquinone methyltransferase / 2-methoxy-6-polyprenyl-1,4-benzoquinol methylase: SMD14_15250.
* UDP-glucose <=> UDP-glucuronate. UDP-glucose + H2O + 2 NAD+ <=> UDP-glucuronate + 2 NADH + 2 H+ (R00286, EC 1.1.1.22). Catalysed by UDPglucose 6-dehydrogenase: SMD14_05795, SMD14_15770, SMD14_16175.
* Xylitol <=> D-Xylulose. Xylitol + NAD+ <=> D-Xylulose + NADH + H+ (R01896, EC 1.1.1.14). Catalysed by L-iditol 2-dehydrogenase: SMD14_04695, SMD14_05545.
* D-Xylulose <=> D-Xylulose 5-phosphate. ATP + D-Xylulose <=> ADP + D-Xylulose 5-phosphate (R01639, EC 2.7.1.17). Catalysed by xylulokinase: xylB (SMD14_05520), xylB (SMD14_11810).
* trans-Cinnamate <=> cis-3-(3-Carboxyethenyl)-3,5-cyclohexadiene-1,2-diol. trans-Cinnamate + Oxygen + NADH + H+ <=> cis-3-(3-Carboxyethenyl)-3,5-cyclohexadiene-1,2-diol + NAD+ (R06783, EC 1.14.12.19). Catalysed by 3-phenylpropionate/trans-cinnamate dioxygenase ferredoxin reductase component: SMD14_06570; 3-phenylpropionate/trans-cinnamate dioxygenase ferredoxin component: SMD14_09880.
* Oxaloacetate <=> L-Aspartate. L-Aspartate + 2-Oxoglutarate <=> Oxaloacetate + L-Glutamate (R00355, EC 2.6.1.1). Catalysed by aspartate aminotransferase: SMD14_07315, SMD14_14630.
* Pyruvate <=> L-Alanine. L-Alanine + 2-Oxoglutarate <=> Pyruvate + L-Glutamate (R00258, EC 2.6.1.2). Catalysed by alanine-synthesizing transaminase: SMD14_13860, SMD14_19870.
* (6Z,9Z,12Z,15Z,18Z,21Z)-Tetracosahexaenoyl-CoA => (2E,6Z,9Z,12Z,15Z,18Z,21Z)-Tetracosaheptaenoyl-CoA. (6Z,9Z,12Z,15Z,18Z,21Z)-Tetracosahexaenoyl-CoA + Oxygen <=> (2E,6Z,9Z,12Z,15Z,18Z,21Z)-Tetracosaheptaenoyl-CoA + Hydrogen peroxide (R07934, EC 1.3.3.6). Catalysed by acyl-CoA oxidase: SMD14_10050.
* (6Z,9Z,12Z,15Z,18Z)-Tetracosapentaenoyl-CoA => (2E,6Z,9Z,12Z,15Z,18Z)-Tetracosahexaenoyl-CoA. (6Z,9Z,12Z,15Z,18Z)-Tetracosapentaenoyl-CoA + Oxygen <=> (2E,6Z,9Z,12Z,15Z,18Z)-Tetracosahexaenoyl-CoA + Hydrogen peroxide (R07950, EC 1.3.3.6). Catalysed by acyl-CoA oxidase: SMD14_10050.
* N-Acetyl-L-citrulline <=> L-Citrulline. N-Acetyl-L-citrulline + H2O <=> Acetate + L-Citrulline (R09107, EC 3.5.1.16). Catalysed by acetylornithine deacetylase: SMD14_00250, SMD14_01000.
* Anthraniloyl-CoA <=> 2-Methylquinolin-4-ol. Anthraniloyl-CoA + 2 Malonyl-CoA <=> 2-Methylquinolin-4-ol + 3 CO2 + 3 CoA (R12049, EC 2.3.1.-). Catalysed by acyl carrier protein: SMD14_00650, SMD14_11985.
* Indoleglycerol phosphate <=> Indole. Indoleglycerol phosphate <=> Indole + D-Glyceraldehyde 3-phosphate (R02340, EC 4.2.1.20). Catalysed by tryptophan synthase alpha chain: trpA; tryptophan synthase beta chain: trpB.
* Acetate <=> Acetyl-CoA. ATP + Acetate + CoA <=> AMP + Diphosphate + Acetyl-CoA (R00235, EC 6.2.1.1). Catalysed by acetyl-CoA synthetase: acs (SMD14_00235), acsA (SMD14_00670), acs (SMD14_16795).
* L-Gulonate <=> L-Gulono-1,4-lactone. L-Gulono-1,4-lactone + H2O <=> L-Gulonate (R02933, EC 3.1.1.17). Catalysed by gluconolactonase: SMD14_09530.
* 5,10-Methylenetetrahydrofolate <=> 5-Methyltetrahydrofolate. 5-Methyltetrahydrofolate + NAD+ <=> 5,10-Methylenetetrahydrofolate + NADH + H+ (R07168, EC 1.5.1.54). Catalysed by methylenetetrahydrofolate reductase (NADH): SMD14_11505, SMD14_17390.
* 2-Oxo-3-hydroxy-4-phosphobutanoate <=> O-Phospho-4-hydroxy-L-threonine. O-Phospho-4-hydroxy-L-threonine + 2-Oxoglutarate <=> 2-Oxo-3-hydroxy-4-phosphobutanoate + L-Glutamate (R05085, EC 2.6.1.52). Catalysed by phosphoserine aminotransferase: serC.
* Pyridoxine phosphate <=> Pyridoxal phosphate. Pyridoxine phosphate + Oxygen <=> Hydrogen peroxide + Pyridoxal phosphate (R00278, EC 1.4.3.5). Catalysed by pyridoxamine 5'-phosphate oxidase: SMD14_07695.
* D-Galactonate <=> 2-Dehydro-3-deoxy-D-galactonate. D-Galactonate <=> 2-Dehydro-3-deoxy-D-galactonate + H2O (R03033, EC 4.2.1.6). Catalysed by galactonate dehydratase: dgoD (SMD14_01980).
* Thiamin monophosphate <=> Thiamine. Thiamin monophosphate + H2O <=> Thiamine + Orthophosphate (R02135, EC 3.1.3.100). Catalysed by ribosome biogenesis GTPase / thiamine phosphate phosphatase: rsgA (SMD14_00630), SMD14_12860.
* 2-trans,6-trans-Farnesal <=> Farnesoic acid. 2-trans,6-trans-Farnesal + NAD+ + H2O <=> Farnesoic acid + NADH + H+ (R08146, EC 1.2.1.3). Catalysed by aldehyde dehydrogenase (NAD+): SMD14_00330, SMD14_09275.
* Dethiobiotin <=> Biotin. Dethiobiotin + Sulfur donor + 2 S-Adenosyl-L-methionine + 2 e- + 2 H+ <=> Biotin + 2 L-Methionine + 2 5'-Deoxyadenosine (R01078, EC 2.8.1.6). Catalysed by biotin synthase: bioB (SMD14_04440).
* Maleic acid <=> Fumarate (R01087, EC 5.2.1.1). Catalysed by maleate isomerase: SMD14_00190, SMD14_05445, SMD14_19745.
* L-Threonine <=> 2-Oxobutanoate. L-Threonine <=> 2-Oxobutanoate + Ammonia (R00996, EC 4.3.1.19). Catalysed by threonine dehydratase: ilvA, SMD14_18140.
* Ammonia <=> L-Glutamine. ATP + L-Glutamate + Ammonia <=> ADP + Orthophosphate + L-Glutamine (R00253, EC 6.3.1.2). Catalysed by glutamine synthetase: SMD14_05590, glnA (SMD14_08145), glnA (SMD14_08165).
* Very-long-chain acyl-CoA <=> Very-long-chain alpha-carboxyacyl-CoA. ATP + Very-long-chain acyl-CoA + HCO3- <=> ADP + Orthophosphate + Very-long-chain alpha-carboxyacyl-CoA (R13256, EC 6.4.1.-). Catalysed by acetyl-CoA/propionyl-CoA/long-chain acyl-CoA carboxylase, biotin carboxylase, biotin carboxyl carrier protein: SMD14_01090, SMD14_06670; propionyl-CoA/long-chain acyl-CoA carboxylase carboxyl transferase subunit: SMD14_06710; acyl-CoA carboxylase epsilon subunit: SMD14_06705.
* (2R)-O-Phospho-3-sulfolactate <=> (2R)-3-Sulfolactate. (2R)-O-Phospho-3-sulfolactate + H2O <=> (2R)-3-Sulfolactate + Orthophosphate (R05789, EC 3.1.3.71). Catalysed by 2-phosphosulfolactate phosphatase: SMD14_18400.
* Propanoyl-CoA <=> Propenoyl-CoA. Propanoyl-CoA + Oxygen <=> Propenoyl-CoA + Hydrogen peroxide (R12356, EC 1.3.3.6). Catalysed by acyl-CoA oxidase: SMD14_10050.
* 3-Oxopropanoate <=> Acetyl-CoA. 3-Oxopropanoate + CoA + NAD+ <=> Acetyl-CoA + CO2 + NADH + H+ (R00705, EC 1.2.1.18, 1.2.1.27). Catalysed by malonate-semialdehyde dehydrogenase (acetylating) / methylmalonate-semialdehyde dehydrogenase: SMD14_02670, SMD14_04235, SMD14_06925, SMD14_20135.
* 3-Oxopropanoate <=> Acetyl-CoA. 3-Oxopropanoate + CoA + NADP+ <=> Acetyl-CoA + CO2 + NADPH + H+ (R00706, EC 1.2.1.18). Catalysed by malonate-semialdehyde dehydrogenase (acetylating) / methylmalonate-semialdehyde dehydrogenase: SMD14_02670, SMD14_04235, SMD14_06925, SMD14_20135.
* 2-Hydroxy-5-carboxymethylmuconate semialdehyde <=> 5-Carboxymethyl-2-hydroxymuconate. 2-Hydroxy-5-carboxymethylmuconate semialdehyde + NAD+ + H2O <=> 5-Carboxymethyl-2-hydroxymuconate + NADH + H+ (R04418, EC 1.2.1.60). Catalysed by 5-carboxymethyl-2-hydroxymuconic-semialdehyde dehydrogenase: hpaE (SMD14_18640).
* Ascorbate <=> L-Ascorbate 6-phosphate. Protein N(pi)-phospho-L-histidine + Ascorbate <=> Protein histidine + L-Ascorbate 6-phosphate (R07671, EC 2.7.1.194). Catalysed by ascorbate PTS system EIIA or EIIAB component: SMD14_05125; ascorbate PTS system EIIB component: SMD14_05120; ascorbate PTS system EIIC component: SMD14_05115.
* L-Ribulose 5-phosphate <=> D-Xylulose 5-phosphate (R05850, EC 5.1.3.4). Catalysed by L-ribulose-5-phosphate 4-epimerase: SMD14_03900.
* D-Galacturonate <=> D-Tagaturonate (R01983, EC 5.3.1.12). Catalysed by glucuronate isomerase: uxaC.
* Acetoacetate <=> (R)-3-Hydroxybutanoate. (R)-3-Hydroxybutanoate + NAD+ <=> Acetoacetate + NADH + H+ (R01361, EC 1.1.1.30). Catalysed by 3-hydroxybutyrate dehydrogenase: SMD14_02420.
* 3-Aminopropanal <=> beta-Alanine. 3-Aminopropanal + NAD+ + H2O <=> beta-Alanine + NADH + H+ (R00904, EC 1.2.1.3). Catalysed by aldehyde dehydrogenase (NAD+): SMD14_00330, SMD14_09275.
* L-Glutamate + L-Cysteine <=> gamma-L-Glutamyl-L-cysteine. ATP + L-Glutamate + L-Cysteine <=> ADP + Orthophosphate + gamma-L-Glutamyl-L-cysteine (R00894, EC 6.3.2.2). Catalysed by glutamate---cysteine ligase / carboxylate-amine ligase: SMD14_14105, SMD14_18885.
* UDP-N-acetyl-2-amino-2-deoxy-D-glucuronate <=> UDP-2-acetamido-2-deoxy-alpha-D-ribo-hex-3-uluronate. UDP-N-acetyl-2-amino-2-deoxy-D-glucuronate + NAD+ <=> UDP-2-acetamido-2-deoxy-alpha-D-ribo-hex-3-uluronate + NADH + H+ (R10140, EC 1.1.1.335). Catalysed by UDP-N-acetyl-2-amino-2-deoxyglucuronate dehydrogenase: SMD14_03345.
* 1D-myo-Inositol 3-phosphate <=> myo-Inositol. 1D-myo-Inositol 3-phosphate + H2O <=> myo-Inositol + Orthophosphate (R01187, EC 3.1.3.25). Catalysed by myo-inositol-1(or 4)-monophosphatase: SMD14_04175, SMD14_06800.
* N4-Acetylaminobutanal <=> 4-Acetamidobutanoate. N4-Acetylaminobutanal + NAD+ + H2O <=> 4-Acetamidobutanoate + NADH + H+ (R05050, EC 1.2.1.3). Catalysed by aldehyde dehydrogenase (NAD+): SMD14_00330, SMD14_09275.
* 1-Acyl-sn-glycerol 3-phosphate <=> Phosphatidate. Phosphatidate + CoA <=> 1-Acyl-sn-glycerol 3-phosphate + Acyl-CoA (R02241, EC 2.3.1.51). Catalysed by 1-acyl-sn-glycerol-3-phosphate acyltransferase: SMD14_07870, SMD14_07955, SMD14_09750.
* 1,2-Diacyl-sn-glycerol <=> Triacylglycerol. Triacylglycerol + CoA <=> 1,2-Diacyl-sn-glycerol + Acyl-CoA (R02251, EC 2.3.1.20). Catalysed by wax synthase / diacylglycerol O-acyltransferase: SMD14_17580.
* 2,5-Dioxopentanoate <=> 2-Oxoglutarate. 2,5-Dioxopentanoate + NADP+ + H2O <=> 2-Oxoglutarate + NADPH + H+ (R00264, EC 1.2.1.3). Catalysed by aldehyde dehydrogenase (NAD+): SMD14_00330, SMD14_09275.
* (S)-1-Pyrroline-5-carboxylate <=> L-Proline. L-Proline + NAD+ <=> (S)-1-Pyrroline-5-carboxylate + NADH + H+ (R01248, EC 1.5.1.2). Catalysed by pyrroline-5-carboxylate reductase: proC.
* Ectoine <=> N(alpha)-Acetyl-L-2,4-diaminobutyrate. Ectoine + H2O <=> N(alpha)-Acetyl-L-2,4-diaminobutyrate (R09800, EC 3.5.4.44). Catalysed by ectoine hydrolase: SMD14_00260.
* Phosphatidate <=> CDP-diacylglycerol. CTP + Phosphatidate <=> Diphosphate + CDP-diacylglycerol (R01799, EC 2.7.7.41). Catalysed by phosphatidate cytidylyltransferase: SMD14_07085.
* Dihydrolipoylprotein <=> Enzyme N6-(dihydrolipoyl)lysine. Dihydrolipoylprotein + Lipoyl-carrier protein E2 <=> Glycine cleavage system H + Enzyme N6-(dihydrolipoyl)lysine (R12432, EC 2.3.1.204). Catalysed by lipoyl-[GcvH]:protein N-lipoyltransferase: SMD14_10935.
* L-Arogenate <=> L-Phenylalanine. L-Arogenate <=> L-Phenylalanine + H2O + CO2 (R00691, EC 4.2.1.51). Catalysed by prephenate dehydratase: pheA, SMD14_18620.
* Nitrate <=> Nitrite. Nitrate + Hydroquinone <=> Nitrite + Quinone + H2O (R09497, EC 1.7.5.1). Catalysed by nitrate reductase / nitrite oxidoreductase, alpha subunit: SMD14_17980; nitrate reductase / nitrite oxidoreductase, beta subunit: narH; nitrate reductase gamma subunit: narI.
* D-Arginine <=> 5-Guanidino-2-oxopentanoate. D-Arginine + Acceptor + H2O <=> 5-Guanidino-2-oxopentanoate + Ammonia + Reduced acceptor (R11018, EC 1.4.99.6). Catalysed by D-arginine dehydrogenase: SMD14_06865.
* UDP-alpha-D-galactose <=> UDP-alpha-D-galactofuranose (R00505, EC 5.4.99.9). Catalysed by UDP-galactopyranose mutase: glf (SMD14_13210).
* Hexadecanoic acid <=> Palmitoyl-CoA. ATP + Hexadecanoic acid + CoA <=> AMP + Palmitoyl-CoA + Diphosphate (R01280, EC 6.2.1.3). Catalysed by long-chain-fatty-acid---CoA ligase: SMD14_04815, SMD14_06425, SMD14_07930.
* D-Ribose 5-phosphate <=> 5-Phospho-alpha-D-ribose 1-diphosphate. ATP + D-Ribose 5-phosphate <=> AMP + 5-Phospho-alpha-D-ribose 1-diphosphate (R01049, EC 2.7.6.1). Catalysed by ribose-phosphate pyrophosphokinase: SMD14_06500.
* D-Ribose 5-phosphate + D-Glyceraldehyde 3-phosphate + L-Glutamine <=> Pyridoxal phosphate. D-Ribose 5-phosphate + D-Glyceraldehyde 3-phosphate + L-Glutamine <=> Pyridoxal phosphate + L-Glutamate + 3 H2O + Orthophosphate (R10089, EC 4.3.3.6). Catalysed by pyridoxal 5'-phosphate synthase pdxS subunit: pdxS (SMD14_00240), pdxS (SMD14_10880); pyridoxal 5'-phosphate synthase pdxT subunit: pdxT (SMD14_10850).
* 2-Oxoadipate <=> Glutaryl-CoA. 2-Oxoadipate + CoA + NAD+ <=> Glutaryl-CoA + CO2 + NADH + H+ (R01933, EC 1.2.1.-). Catalysed by dihydrolipoyl dehydrogenase: lpdA.
* 3-Dehydroshikimate <=> 3,4-Dihydroxybenzoate. 3-Dehydroshikimate <=> 3,4-Dihydroxybenzoate + H2O (R01627, EC 4.2.1.118). Catalysed by 3-dehydroshikimate dehydratase: SMD14_19830.
* Malonyl-[acyl-carrier protein] + Hexadecanoyl-[acp] <=> 3-Oxostearoyl-[acp]. Hexadecanoyl-[acp] + Malonyl-[acyl-carrier protein] <=> 3-Oxostearoyl-[acp] + Acyl-carrier protein + CO2 (R07762, EC 2.3.1.179). Catalysed by 3-oxoacyl-[acyl-carrier-protein] synthase II: SMD14_01665, SMD14_11990.
* 3-Oxostearoyl-[acp] <=> (3R)-3-Hydroxyoctadecanoyl-[acyl-carrier protein]. 3-Oxostearoyl-[acp] + NADPH + H+ <=> (3R)-3-Hydroxyoctadecanoyl-[acyl-carrier protein] + NADP+ (R07763, EC 1.1.1.100). Catalysed by 3-oxoacyl-[acyl-carrier protein] reductase: SMD14_05410, SMD14_08825, SMD14_08855, SMD14_09960, SMD14_10065, fabG, SMD14_17870.
* Octanoic acid <=> [Lipoyl-carrier protein E2]-N6-octanoyl-L-lysine. ATP + Octanoic acid + Lipoyl-carrier protein E2 <=> [Lipoyl-carrier protein E2]-N6-octanoyl-L-lysine + AMP + Diphosphate (R12429, EC 6.3.1.20). Catalysed by lipoate---protein ligase: SMD14_10000.
* Retinol <=> Retinal. Retinol + NAD+ <=> Retinal + NADH + H+ (R02124, EC 1.1.1.1). Catalysed by alcohol dehydrogenase, propanol-preferring: SMD14_11110, adhP (SMD14_15060).
* CoA <=> Acyl-carrier protein. CoA + Apo-[acyl-carrier protein] <=> Adenosine 3',5'-bisphosphate + Acyl-carrier protein (R01625, EC 2.7.8.7, 2.7.8.-). Catalysed by holo-[acyl-carrier protein] synthase: SMD14_14195; 4'-phosphopantetheinyl transferase: SMD14_07635.
* Acetoacetyl-CoA <=> Acetoacetate. Succinyl-CoA + Acetoacetate <=> Succinate + Acetoacetyl-CoA (R00410, EC 2.8.3.5). Catalysed by 3-oxoacid CoA-transferase subunit A: SMD14_02750, SMD14_07170; 3-oxoacid CoA-transferase subunit B: SMD14_02745, SMD14_07175.
* Acetoacetyl-CoA <=> (S)-3-Hydroxybutanoyl-CoA. (S)-3-Hydroxybutanoyl-CoA + NADP+ <=> Acetoacetyl-CoA + NADPH + H+ (R01976, EC 1.1.1.157). Catalysed by 3-hydroxybutyryl-CoA dehydrogenase: SMD14_10675, SMD14_16255, SMD14_17770.
* 3-Oxopropanoate <=> beta-Alanine. beta-Alanine + 2-Oxoglutarate <=> 3-Oxopropanoate + L-Glutamate (R00908, EC 2.6.1.19, 2.6.1.55). Catalysed by 4-aminobutyrate aminotransferase: SMD14_00225, SMD14_00265; 4-aminobutyrate aminotransferase / (S)-3-amino-2-methylpropionate transaminase / 5-aminovalerate transaminase: gabT; taurine---2-oxoglutarate transaminase: SMD14_20140.
* Propanoyl-CoA <=> Propanoyl phosphate. Propanoyl-CoA + Orthophosphate <=> Propanoyl phosphate + CoA (R00921, EC 2.3.1.8). Catalysed by phosphate acetyltransferase: pta.
* Propanoyl-CoA <=> 2-Methylacetoacetyl-CoA. Propanoyl-CoA + Acetyl-CoA <=> CoA + 2-Methylacetoacetyl-CoA (R00927, EC 2.3.1.16). Catalysed by acetyl-CoA acyltransferase: SMD14_00390, SMD14_08425.
* Propanoyl-CoA <=> Enzyme N6-(S-propyldihydrolipoyl)lysine. Propanoyl-CoA + Enzyme N6-(dihydrolipoyl)lysine <=> CoA + Enzyme N6-(S-propyldihydrolipoyl)lysine (R10998, EC 2.3.1.168). Catalysed by 2-oxoisovalerate dehydrogenase E2 component (dihydrolipoyl transacylase): SMD14_07145, SMD14_15580, SMD14_19610.
* Fumarate <=> L-Aspartate. L-Aspartate <=> Fumarate + Ammonia (R00490, EC 4.3.1.1). Catalysed by aspartate ammonia-lyase: SMD14_19395.
* L-Glutamate <=> L-Glutamine. L-Glutamine + H2O <=> L-Glutamate + Ammonia (R00256, EC 3.5.1.2, 6.3.5.5). Catalysed by glutaminase: SMD14_03415; carbamoyl-phosphate synthase large subunit: carB; carbamoyl-phosphate synthase small subunit: carA; phosphoribosylformylglycinamidine synthase subunit PurQ / glutaminase: purQ.
* L-Glutamate <=> D-Glutamate (R00260, EC 5.1.1.3). Catalysed by glutamate racemase: murI (SMD14_12510).
* 2-Oxoglutarate <=> L-Glutamate. 2 L-Glutamate + NADP+ <=> L-Glutamine + 2-Oxoglutarate + NADPH + H+ (R00114, EC 1.4.1.13). Catalysed by glutamate synthase (NADPH) large chain: gltB; glutamate synthase (NADPH) small chain: SMD14_08640.
* L-Glutamate <=> (S)-1-Pyrroline-5-carboxylate. (S)-1-Pyrroline-5-carboxylate + NAD+ + 2 H2O <=> L-Glutamate + NADH + H+ (R00707, EC 1.2.1.88). Catalysed by RHH-type transcriptional regulator, proline utilization regulon repressor / proline dehydrogenase / delta 1-pyrroline-5-carboxylate dehydrogenase: SMD14_19030.
* 2-Oxoglutarate <=> L-Glutamate. L-Glutamate + NAD+ + H2O <=> 2-Oxoglutarate + Ammonia + NADH + H+ (R00243, EC 1.4.1.2). Catalysed by glutamate dehydrogenase: SMD14_13235.
* Glyoxylate <=> 2-Hydroxy-3-oxopropanoate. 2 Glyoxylate <=> 2-Hydroxy-3-oxopropanoate + CO2 (R00013, EC 4.1.1.47). Catalysed by tartronate-semialdehyde synthase: gcl (SMD14_18255).
* (4R)-4-Hydroxy-2-oxoglutarate <=> L-erythro-4-Hydroxyglutamate. L-erythro-4-Hydroxyglutamate + 2-Oxoglutarate <=> (4R)-4-Hydroxy-2-oxoglutarate + L-Glutamate (R05052, EC 2.6.1.1). Catalysed by aspartate aminotransferase: SMD14_07315, SMD14_14630.

This pathway is Metabolic pathways - Pseudarthrobacter oxydans.
KEGG pathway pok01100
